AGORA2 Escherichia coli CUMT8: NAD metabolism
Organism: Escherichia coli CUMT8
19 reactions and 25 genes.

reaction | equation | compartment | EC | gene rule | PMID
L-aspartate oxidase | L-aspartate + H2O + O2 => Hydrogen peroxide + Ammonium + Oxaloacetate | cytosol | 1.4.3.16 | ECMT8_RS06900 or WP_001094499.1 | -
L-aspartate oxidase | L-aspartate + Fumarate => H+ + Iminoaspartate + Succinate | cytosol | 1.4.3.16 | - | -
quinolinate synthase | Dihydroxyacetone phosphate + Iminoaspartate => 2 H2O + phosphate + quinolinate(2-) | cytosol | 4.1.99.- | 752790.3.4508.peg | -
Nicotinate-Nucleotide Diphosphorylase (Carboxylating) | 2 H+ + 5-Phospho-alpha-D-ribose 1-diphosphate + quinolinate(2-) => CO2 + Nicotinate D-ribonucleotide + Diphosphate | cytosol | 2.4.2.19 | 752790.3.3660.peg | -
Nicotinate-Nucleotide Adenylyltransferase | ATP + H+ + Nicotinate D-ribonucleotide => Deamino-NAD+ + Diphosphate | cytosol | 2.7.7.1, 2.7.7.18 | 752790.3.1051.peg | -
NAD synthase (nh3) | ATP + Deamino-NAD+ + Ammonium => AMP + H+ + NAD+ + Diphosphate | cytosol | 6.3.1.5, 6.3.5.1 | 752790.3.2274.peg | -
NAD Synthase (Glutamine-Hydrolysing) | ATP + Deamino-NAD+ + L-glutamine + H2O => AMP + L-glutamate + H+ + NAD+ + Diphosphate | cytosol | 6.3.5.1 | WP_001447407.1 | -
Nicotinate-nucleotide dimethylbenzimidazole phosphoribosyltransferase | 5,6-Dimethylbenzimidazole + Nicotinate D-ribonucleotide => N1-(5-Phospho-alpha-D-ribosyl)-5,6-dimethylbenzimidazole + H+ + Nicotinate | cytosol | 2.4.2.21 | WP_001193809.1 or ECMT8_RS09985 | -
NAPRTase | H+ + Nicotinate + 5-Phospho-alpha-D-ribose 1-diphosphate => Nicotinate D-ribonucleotide + Diphosphate | cytosol | 2.4.2.11 | WP_001297200.1 or ECMT8_RS01655 | -
Nicotinate D-Ribonucleotide Phosphohydrolase | H2O + Nicotinate D-ribonucleotide => Nicotinate D-ribonucleoside + phosphate | cytosol | 3.1.3.-, 3.1.3.5 | ECMT8_RS16605 | -
nucleotide phosphatase | H+ + Nicotinate + alpha-D-Ribose 1-phosphate <=> Nicotinate D-ribonucleoside + phosphate | cytosol | 2.4.2.1 | ECMT8_RS05035 or WP_000224877.1 | -
L-aspartate oxidase | L-aspartate + O2 => Hydrogen peroxide + H+ + Iminoaspartate | cytosol | 1.4.3.16 | 752790.3.3145.peg | -
NAD Kinase | ATP + NAD+ => ADP + H+ + NADP+ | cytosol | 2.7.1.23 | ECMT8_RS18110 | -
NAD kinase (dTTP) | dTTP + NAD+ => dTDP + H+ + NADP+ | cytosol | 2.7.1.23 | ECMT8_RS18110 | -
nicotinamide-nucleotide adenylyltransferase | ATP + H+ + NMN => NAD+ + Diphosphate | cytosol | 2.7.7.1, 2.7.7.18 | ECMT8_RS05005 or ECMT8_RS17300 | -
NMN phosphatase | ADP + H+ + NMN => ATP + N-Ribosylnicotinamide | cytosol | 3.1.3.2 | ECMT8_RS05005 or ECMT8_RS04850 | -
Purine-Nucleoside Phosphorylase | phosphate + N-Ribosylnicotinamide <=> H+ + Nicotinamide + alpha-D-Ribose 1-phosphate | cytosol | 2.4.2.-, 2.4.2.1 | ECMT8_RS05035 or WP_000224877.1 | -
nicotinamidase | H2O + Nicotinamide => Nicotinate + Ammonium | cytosol | 3.5.1.19 | ECMT8_RS11130 | -
NAD(P) transhydrogenase (B-specific) | NAD+ + NADPH <=> NADH + NADP+ | cytosol | 1.6.1.1 | (ECMT8_RS17650 or WP_001120810.1) or ECMT8_RS11975 or (WP_000014036.1 or ECMT8_RS11980) | -